Folate Metabolism in Bacillus indicus DSM 16189
Subsystem of EMBL GEMs Bacillus indicus DSM 16189, a genome-scale metabolic model of Bacillus indicus DSM 16189. It holds 10 reactions and 14 genes.
The model file names no subsystems; reactions are grouped by the subsystem or pathway that their identifiers have in BiGG, VMH, KEGG or MetaCyc, so a group may be only a fragment of its pathway.

1. Alkaline phosphatase  Dihydroneopterin, EC 3.1.3.1
   2-Amino-4-hydroxy-6-(erythro-1,2,3-trihydroxypropyl)dihydropteridine triphosphate + 3 H2O => Dihydroneopterin + 2 H+ + 3 Phosphate  (cytosol)
   Genes: WP_029565788.1 or WP_029565915.1

2. Dihydrofolate reductase
   7,8-Dihydrofolate + Nicotinamide adenine dinucleotide phosphate <=> Nicotinamide adenine dinucleotide phosphate - reduced + Folate  (cytosol)
   Genes: WP_029565983.1

3. Glycolaldehyde dehydrogenase, EC 1.2.1.21
   Glycolaldehyde + H2O + Nicotinamide adenine dinucleotide => Glycolate + 2 H+ + Nicotinamide adenine dinucleotide - reduced  (cytosol)
   Genes: WP_029565393.1 or WP_029566320.1 or WP_029566351.1 or WP_029567127.1 or WP_081414050.1

4. 2-amino-4-hydroxy-6-hydroxymethyldihydropteridine diphosphokinase
   ATP + 2 Amino 4 hydroxy 6 hydroxymethyl 7 8 dihydropteridine => AMP + H+ + 2 Amino 4 hydroxy 6 hydroxymethyl 7 8 dihydropteridine diphosphate  (cytosol)
   Genes: WP_029566253.1

5. Dihydropteroate synthase, EC 2.5.1.15
   4-Aminobenzoate + 2 Amino 4 hydroxy 6 hydroxymethyl 7 8 dihydropteridine diphosphate => Dihydropteroate + Diphosphate  (cytosol)
   Genes: WP_029566251.1

6. Methylenetetrahydrofolate dehydrogenase (NADP), EC 1.5.1.5
   5,10-Methylenetetrahydrofolate + Nicotinamide adenine dinucleotide phosphate <=> 5,10-Methenyltetrahydrofolate + Nicotinamide adenine dinucleotide phosphate - reduced  (cytosol)
   Genes: WP_029279789.1

7. Methenyltetrahydrofolate cyclohydrolase, EC 3.5.4.9
   H2O + 5,10-Methenyltetrahydrofolate <=> 10-Formyltetrahydrofolate + H+  (cytosol)
   Genes: WP_029279789.1 or WP_029565996.1

8. Formyltetrahydrofolate deformylase, EC 3.5.1.10
   10-Formyltetrahydrofolate + H2O => Formate + H+ + 5,6,7,8-Tetrahydrofolate  (cytosol)
   Genes: WP_029278806.1

9. Formate-tetrahydrofolate ligase, EC 6.3.4.3
   ATP + Formate + 5,6,7,8-Tetrahydrofolate => 10-Formyltetrahydrofolate + ADP + Phosphate  (cytosol)
   Genes: WP_029565996.1

10. 5 10 methylenetetrahydrofolatereductase  NADPH, EC 1.5.1.20
   2 H+ + 5,10-Methylenetetrahydrofolate + Nicotinamide adenine dinucleotide phosphate - reduced => 5-Methyltetrahydrofolate + Nicotinamide adenine dinucleotide phosphate  (cytosol)
   Genes: WP_029565120.1

Genes: WP_029565788.1, WP_029565915.1, WP_029565983.1, WP_029566251.1, WP_029278806.1, WP_029565996.1, WP_029565393.1, WP_029566320.1, WP_029566351.1, WP_029567127.1, WP_081414050.1, WP_029566253.1, WP_029279789.1, WP_029565120.1